Transport, solvent extrusion in an organism or community that the file does not name
Subsystem of SRR9220644.asm1 (Gibbons-Lab/2021_microbiome_course_data), a genome-scale metabolic model of an organism or community that the file does not name. It holds 4 reactions and 2 genes.
The model file names no subsystems; reactions are grouped by the subsystem or pathway that their identifiers have in BiGG, VMH, KEGG or MetaCyc, so a group may be only a fragment of its pathway.

1. Chloramphenicol extrusion via ABC system
   ATP [cytosol] + Chloramphenicol [cytosol] + H2O [cytosol] -> ADP [cytosol] + Chloramphenicol [extracellular space] + H+ [cytosol] + Phosphate [cytosol]
   Genes: k141_20_2

2. Formaldehyde extrusion  pp
   Formaldehyde [cytosol] + H+ [periplasm] -> Formaldehyde [periplasm] + H+ [cytosol]
   Genes: k141_25_9

3. Indole 3 acetic acid export  periplasm
   H+ [periplasm] + Indole 3 acetate [cytosol] -> H+ [cytosol] + Indole 3 acetate [periplasm]

4. Phenylethanol extrusiont via ABC system
   ATP [cytosol] + H2O [cytosol] + Phenylethyl alcohol [cytosol] -> ADP [cytosol] + H+ [cytosol] + Phenylethyl alcohol [extracellular space] + Phosphate [cytosol]
   Genes: k141_20_2